Biosynthesis of secondary metabolites - Erwinia tracheiphila (part 2 of 3)
KEGG pathway etp01110
Organism: Erwinia tracheiphila (Prokaryotes > Bacteria > Enterobacteria > Erwinia)
Projected from a reference pathway through KEGG orthologs, so not all of it need apply to this organism.
Only part of this genome's gene assignments is listed here.

[C10-C20 isoprenoid biosynthesis, bacteria (module M00364, complete in this genome)]
Step 1: Dimethylallyl diphosphate + Isopentenyl diphosphate <=> Geranyl diphosphate. Dimethylallyl diphosphate + Isopentenyl diphosphate <=> Diphosphate + Geranyl diphosphate (R01658, EC 2.5.1.1). Catalysed by farnesyl diphosphate synthase: LU633_02220, ispA (LU633_22700).
Step 2: Geranyl diphosphate + Isopentenyl diphosphate <=> trans,trans-Farnesyl diphosphate. Geranyl diphosphate + Isopentenyl diphosphate <=> Diphosphate + trans,trans-Farnesyl diphosphate (R02003, EC 2.5.1.10). Catalysed by farnesyl diphosphate synthase: LU633_02220, ispA.
Step 3: trans,trans-Farnesyl diphosphate + Isopentenyl diphosphate <=> Geranylgeranyl diphosphate. Reaction R02061.

[Menaquinone biosynthesis, chorismate (+ polyprenyl-PP) => menaquinol (module M00116, partly present)]
Step 1: Chorismate <=> Isochorismate (R01717, EC 5.4.4.2). Catalysed by isochorismate synthase: LU633_16900.
Step 2: Isochorismate <=> 2-Succinyl-5-enolpyruvyl-6-hydroxy-3-cyclohexene-1-carboxylate. Isochorismate + 2-Oxoglutarate <=> 2-Succinyl-5-enolpyruvyl-6-hydroxy-3-cyclohexene-1-carboxylate + CO2 (R08165, EC 2.2.1.9). Catalysed by 2-succinyl-5-enolpyruvyl-6-hydroxy-3-cyclohexene-1-carboxylate synthase: menD (LU633_17245).
Step 3: 2-Succinyl-5-enolpyruvyl-6-hydroxy-3-cyclohexene-1-carboxylate <=> (1R,6R)-6-Hydroxy-2-succinylcyclohexa-2,4-diene-1-carboxylate. 2-Succinyl-5-enolpyruvyl-6-hydroxy-3-cyclohexene-1-carboxylate <=> (1R,6R)-6-Hydroxy-2-succinylcyclohexa-2,4-diene-1-carboxylate + Pyruvate (R08166, EC 4.2.99.20). Catalysed by 2-succinyl-6-hydroxy-2,4-cyclohexadiene-1-carboxylate synthase: menH (LU633_17240).
Step 4: (1R,6R)-6-Hydroxy-2-succinylcyclohexa-2,4-diene-1-carboxylate <=> 2-Succinylbenzoate. 2-Succinylbenzoate + H2O <=> (1R,6R)-6-Hydroxy-2-succinylcyclohexa-2,4-diene-1-carboxylate (R04031, EC 4.2.1.113). Catalysed by o-succinylbenzoate synthase: menC (LU633_17230).
Step 5: 2-Succinylbenzoate <=> 2-Succinylbenzoyl-CoA. ATP + 2-Succinylbenzoate + CoA <=> AMP + Diphosphate + 2-Succinylbenzoyl-CoA (R04030, EC 6.2.1.26). Catalysed by o-succinylbenzoate---CoA ligase: menE (LU633_17225).
Step 6: 2-Succinylbenzoyl-CoA <=> 1,4-Dihydroxy-2-naphthoyl-CoA. 2-Succinylbenzoyl-CoA <=> 1,4-Dihydroxy-2-naphthoyl-CoA + H2O (R07263, EC 4.1.3.36). Catalysed by naphthoate synthase: menB (LU633_17235).
Step 7: 1,4-Dihydroxy-2-naphthoyl-CoA <=> 1,4-Dihydroxy-2-naphthoate. 1,4-Dihydroxy-2-naphthoyl-CoA + H2O <=> 1,4-Dihydroxy-2-naphthoate + CoA (R07262, EC 3.1.2.28). Catalysed by 1,4-dihydroxy-2-naphthoyl-CoA hydrolase: LU633_14215.
Step 8: 1,4-Dihydroxy-2-naphthoate + all-trans-Polyprenyl diphosphate <=> Demethylmenaquinol. all-trans-Polyprenyl diphosphate + 1,4-Dihydroxy-2-naphthoate <=> Demethylmenaquinol + Diphosphate + CO2 (R10757, EC 2.5.1.74). Catalysed by 1,4-dihydroxy-2-naphthoate polyprenyltransferase: LU633_23920.
Step 9: Demethylmenaquinol <=> Menaquinol. Demethylmenaquinol + S-Adenosyl-L-methionine <=> Menaquinol + S-Adenosyl-L-homocysteine (R09736, EC 2.1.1.163). Catalysed by demethylmenaquinone methyltransferase / 2-methoxy-6-polyprenyl-1,4-benzoquinol methylase: ubiE.

[Ubiquinone biosynthesis, O2-independent, prokaryotes, chorismate (+ polyprenyl-PP) => ubiquinol (module M00989, partly present)]
Step 1: Chorismate <=> 4-Hydroxybenzoate. Reaction R01302 (ubiC), as in step 1 of module M00117.
Step 2: 4-Hydroxybenzoate + all-trans-Polyprenyl diphosphate <=> 4-Hydroxy-3-polyprenylbenzoate. Reaction R05000 (ubiA), as in step 2 of module M00117.
Step 3: 4-Hydroxy-3-polyprenylbenzoate <=> 2-Polyprenylphenol. Reaction R04985 (ubiD, LU633_17505), as in step 3 of module M00117.
Step 4: 2-Polyprenylphenol <=> 2-Polyprenyl-6-hydroxyphenol. 2-Polyprenylphenol + Prephenate + Acceptor <=> 2-Polyprenyl-6-hydroxyphenol + Phenylpyruvate + CO2 + Reduced acceptor (R13439, EC 1.97.1.15). Catalysed by 2-(all-trans-polyprenyl)phenol 6-hydroxylase (prephenate) UbiU: LU633_03965; 2-(all-trans-polyprenyl)phenol 6-hydroxylase (prephenate) UbiV: LU633_03960.
Step 5: 2-Polyprenyl-6-hydroxyphenol <=> 2-Polyprenyl-6-methoxyphenol. Reaction R08769 (ubiG), as in step 5 of module M00117.
Step 6: 2-Polyprenyl-6-methoxyphenol <=> 2-Methoxy-6-all-trans-polyprenyl-1,4-benzoquinol. 2-Polyprenyl-6-methoxyphenol + Prephenate + Acceptor <=> 2-Methoxy-6-all-trans-polyprenyl-1,4-benzoquinol + Phenylpyruvate + CO2 + Reduced acceptor (R13440, EC 1.97.1.15). Catalysed by 2-(all-trans-polyprenyl)phenol 6-hydroxylase (prephenate) UbiU: LU633_03965; 2-(all-trans-polyprenyl)phenol 6-hydroxylase (prephenate) UbiV: LU633_03960.
Step 7: 2-Methoxy-6-all-trans-polyprenyl-1,4-benzoquinol <=> 5-Methoxy-2-methyl-3-(all-trans-polyprenyl)benzene-1,4-diol. Reaction R09737 (ubiE), as in step 7 of module M00117.
Step 8: 5-Methoxy-2-methyl-3-(all-trans-polyprenyl)benzene-1,4-diol <=> 3-Demethylubiquinol. 5-Methoxy-2-methyl-3-(all-trans-polyprenyl)benzene-1,4-diol + Prephenate + Acceptor <=> 3-Demethylubiquinol + Phenylpyruvate + CO2 + Reduced acceptor (R13441, EC 1.97.1.15). Catalysed by 2-(all-trans-polyprenyl)phenol 6-hydroxylase (prephenate) UbiU: LU633_03965; 2-(all-trans-polyprenyl)phenol 6-hydroxylase (prephenate) UbiV: LU633_03960.
Step 9: 3-Demethylubiquinol <=> Ubiquinol. Reaction R12657 (ubiG), as in step 9 of module M00117.

[Lysine biosynthesis, DAP aminotransferase pathway, aspartate => lysine (module M00527, partly present)]
Step 1: L-Aspartate <=> 4-Phospho-L-aspartate. Reaction R00480 (lysC, thrA, LU633_23875), as in step 1 of module M00018.
Step 2: 4-Phospho-L-aspartate <=> L-Aspartate 4-semialdehyde. Reaction R02291 (asd), as in step 2 of module M00018.
Step 3: L-Aspartate 4-semialdehyde <=> (2S,4S)-4-Hydroxy-2,3,4,5-tetrahydrodipicolinate. L-Aspartate 4-semialdehyde + Pyruvate <=> (2S,4S)-4-Hydroxy-2,3,4,5-tetrahydrodipicolinate + H2O (R10147, EC 4.3.3.7). Catalysed by 4-hydroxy-tetrahydrodipicolinate synthase: dapA (LU633_17035).
Step 4: (2S,4S)-4-Hydroxy-2,3,4,5-tetrahydrodipicolinate <=> 2,3,4,5-Tetrahydrodipicolinate. 2,3,4,5-Tetrahydrodipicolinate + NAD+ + H2O <=> (2S,4S)-4-Hydroxy-2,3,4,5-tetrahydrodipicolinate + NADH + H+ (R04198, EC 1.17.1.8). Catalysed by 4-hydroxy-tetrahydrodipicolinate reductase: dapB (LU633_21145). Alternatively: 2,3,4,5-Tetrahydrodipicolinate + NADP+ + H2O <=> (2S,4S)-4-Hydroxy-2,3,4,5-tetrahydrodipicolinate + NADPH + H+ (R04199, EC 1.17.1.8). Catalysed by 4-hydroxy-tetrahydrodipicolinate reductase: dapB.
Step 5: 2,3,4,5-Tetrahydrodipicolinate <=> LL-2,6-Diaminoheptanedioate. Reaction R07613.
Step 6: LL-2,6-Diaminoheptanedioate <=> meso-2,6-Diaminoheptanedioate (R02735, EC 5.1.1.7). Catalysed by diaminopimelate epimerase: dapF (LU633_24875).
Step 7: meso-2,6-Diaminoheptanedioate <=> L-Lysine. meso-2,6-Diaminoheptanedioate <=> L-Lysine + CO2 (R00451, EC 4.1.1.20). Catalysed by diaminopimelate decarboxylase: lysA (LU633_18705).

[Tryptophan biosynthesis, chorismate => tryptophan (module M00023, partly present)]
Step 1: Chorismate <=> Anthranilate. Chorismate + Ammonia <=> Anthranilate + Pyruvate + H2O (R00985, EC 4.1.3.27). Catalysed by anthranilate synthase component I: LU633_12315. Alternatively: Chorismate + L-Glutamine <=> Anthranilate + Pyruvate + L-Glutamate (R00986, EC 4.1.3.27). Catalysed by anthranilate synthase component I: LU633_12315.
Step 2: Anthranilate <=> N-(5-Phospho-D-ribosyl)anthranilate. Reaction R01073.
Step 3: N-(5-Phospho-D-ribosyl)anthranilate <=> 1-(2-Carboxyphenylamino)-1-deoxy-D-ribulose 5-phosphate (R03509, EC 5.3.1.24). Catalysed by indole-3-glycerol phosphate synthase / phosphoribosylanthranilate isomerase: trpCF (LU633_12305).
Step 4: 1-(2-Carboxyphenylamino)-1-deoxy-D-ribulose 5-phosphate <=> Indoleglycerol phosphate. 1-(2-Carboxyphenylamino)-1-deoxy-D-ribulose 5-phosphate <=> Indoleglycerol phosphate + CO2 + H2O (R03508, EC 4.1.1.48). Catalysed by indole-3-glycerol phosphate synthase / phosphoribosylanthranilate isomerase: trpCF.
Step 5: Indoleglycerol phosphate <=> L-Tryptophan. L-Serine + Indoleglycerol phosphate <=> L-Tryptophan + D-Glyceraldehyde 3-phosphate + H2O (R02722, EC 4.2.1.20). Catalysed by tryptophan synthase alpha chain: trpA (LU633_12295); tryptophan synthase beta chain: trpB (LU633_12300).

[Ornithine-ammonia cycle (module M00978, partly present)]
Step 1: Ammonia <=> L-Glutamine. ATP + L-Glutamate + Ammonia <=> ADP + Orthophosphate + L-Glutamine (R00253, EC 6.3.1.2). Catalysed by glutamine synthetase: glnA (LU633_24365).
Step 2: L-Glutamine <=> Carbamoyl phosphate. 2 ATP + L-Glutamine + HCO3- + H2O <=> 2 ADP + Orthophosphate + L-Glutamate + Carbamoyl phosphate (R00575, EC 6.3.5.5). Catalysed by carbamoyl-phosphate synthase large subunit: carB (LU633_21155); carbamoyl-phosphate synthase small subunit: carA (LU633_21150).
Step 3: Carbamoyl phosphate <=> L-Citrulline. Carbamoyl phosphate + L-Ornithine <=> Orthophosphate + L-Citrulline (R01398, EC 2.1.3.3). Catalysed by ornithine carbamoyltransferase: argF (LU633_04065).
Step 4: L-Citrulline <=> N-(L-Arginino)succinate. ATP + L-Citrulline + L-Aspartate <=> AMP + Diphosphate + N-(L-Arginino)succinate (R01954, EC 6.3.4.5). Catalysed by argininosuccinate synthase: LU633_23845.
Step 5: N-(L-Arginino)succinate <=> L-Arginine. N-(L-Arginino)succinate <=> Fumarate + L-Arginine (R01086, EC 4.3.2.1). Catalysed by argininosuccinate lyase: argH (LU633_23840).
Step 6: L-Arginine <=> CO2 + Ammonia. Reaction R13308.

[Glyoxylate cycle (module M00012, partly present)]
Step 1: Acetyl-CoA + Oxaloacetate <=> Citrate. Citrate + CoA <=> Acetyl-CoA + H2O + Oxaloacetate (R00351, EC 2.3.3.1). Catalysed by citrate synthase: LU633_08950.
Step 2: Citrate <=> cis-Aconitate. Citrate <=> cis-Aconitate + H2O (R01325, EC 4.2.1.3). Catalysed by aconitate hydratase 2 / 2-methylisocitrate dehydratase: acnB (LU633_04770).
Step 3: cis-Aconitate <=> Isocitrate. Isocitrate <=> cis-Aconitate + H2O (R01900, EC 4.2.1.3). Catalysed by aconitate hydratase 2 / 2-methylisocitrate dehydratase: acnB.
Step 4: Isocitrate <=> Glyoxylate. Reaction R00479.
Step 5: Acetyl-CoA + Glyoxylate => (S)-Malate. Reaction R00472 or R00473 then R10612.
Step 6: (S)-Malate <=> Oxaloacetate. (S)-Malate + NAD+ <=> Oxaloacetate + NADH + H+ (R00342, EC 1.1.1.37). Catalysed by malate dehydrogenase: mdh (LU633_03655).

[Further reactions]
* trans-Anhydromevalonate 5-phosphate <=> Isopentenyl phosphate. trans-Anhydromevalonate 5-phosphate <=> Isopentenyl phosphate + CO2 (R12895, EC 4.1.1.126). Catalysed by flavin prenyltransferase: LU633_17505.
* 2-Phosphoglycolate <=> Glycolate. 2-Phosphoglycolate + H2O <=> Glycolate + Orthophosphate (R01334, EC 3.1.3.18). Catalysed by phosphoglycolate phosphatase: LU633_02660.
* Hydrogen peroxide <=> Oxygen. 2 Hydrogen peroxide <=> Oxygen + 2 H2O (R00009, EC 1.11.1.6). Catalysed by catalase: katB (LU633_19460).
* Glycine <=> L-Serine. 5,10-Methylenetetrahydrofolate + Glycine + H2O <=> Tetrahydrofolate + L-Serine (R00945, EC 2.1.2.1). Catalysed by glycine hydroxymethyltransferase: LU633_07220.
* Glycine <=> Ammonia. Glycine + Tetrahydrofolate + NAD+ <=> 5,10-Methylenetetrahydrofolate + Ammonia + CO2 + NADH + H+ (R01221, EC 1.4.1.27). Catalysed by glycine cleavage system P protein (glycine dehydrogenase): gcvP (LU633_18835); dihydrolipoyl dehydrogenase: lpdA (LU633_20815); glycine cleavage system T protein (aminomethyltransferase): gcvT (LU633_18845); glycine cleavage system H protein: gcvH (LU633_18840).
* Indoleglycerol phosphate <=> Indole. Indoleglycerol phosphate <=> Indole + D-Glyceraldehyde 3-phosphate (R02340, EC 4.2.1.20). Catalysed by tryptophan synthase alpha chain: trpA; tryptophan synthase beta chain: trpB.
* L-Methionine <=> S-Adenosyl-L-methionine. Orthophosphate + Diphosphate + S-Adenosyl-L-methionine <=> ATP + L-Methionine + H2O (R00177, EC 2.5.1.6). Catalysed by S-adenosylmethionine synthetase: metK (LU633_18985).
* 2-Hydroxy-5-methyl-1-naphthoate <=> 2,7-Dihydroxy-5-methyl-1-naphthoate. 2-Hydroxy-5-methyl-1-naphthoate + 2 Reduced ferredoxin + 2 H+ + Oxygen <=> 2,7-Dihydroxy-5-methyl-1-naphthoate + 2 Oxidized ferredoxin + H2O (R10796, EC 1.14.15.31). Catalysed by 2-hydroxy-5-methyl-1-naphthoate 7-hydroxylase: LU633_02190.
* Prephenate <=> L-Arogenate. Oxaloacetate + L-Arogenate <=> L-Aspartate + Prephenate (R01731, EC 2.6.1.57). Catalysed by aromatic-amino-acid transaminase: LU633_01855.
* L-Arogenate <=> L-Phenylalanine. L-Arogenate <=> L-Phenylalanine + H2O + CO2 (R00691, EC 4.2.1.51, 4.2.1.91). Catalysed by cyclohexadienyl dehydratase: LU633_04395; chorismate mutase / prephenate dehydratase: pheA.
* Cadaverine => N-Hydroxycadaverine. Cadaverine + FADH2 + Oxygen <=> N-Hydroxycadaverine + FAD + H2O (R13598, EC 1.14.13.-). Catalysed by putrescine/cadaverine/1,3-diaminopropane N-hydroxylase: LU633_09830.
* L-Glutamate + L-Cysteine => gamma-L-Glutamyl-L-cysteine. ATP + L-Glutamate + L-Cysteine <=> ADP + Orthophosphate + gamma-L-Glutamyl-L-cysteine (R00894, EC 6.3.2.2). Catalysed by glutamate---cysteine ligase: gshA (LU633_09335).
* trans,trans-Farnesyl diphosphate <=> di-trans,poly-cis-Undecaprenyl diphosphate. trans,trans-Farnesyl diphosphate + 8 Isopentenyl diphosphate <=> di-trans,poly-cis-Undecaprenyl diphosphate + 8 Diphosphate (R06447, EC 2.5.1.31). Catalysed by undecaprenyl diphosphate synthase: ispU (LU633_05030).
* trans,trans-Farnesyl diphosphate <=> all-trans-Octaprenyl diphosphate. trans,trans-Farnesyl diphosphate + 5 Isopentenyl diphosphate <=> all-trans-Octaprenyl diphosphate + 5 Diphosphate (R09248, EC 2.5.1.90). Catalysed by octaprenyl-diphosphate synthase: ispB (LU633_03820).
* Acyl-carrier protein + Malonyl-CoA <=> Malonyl-[acyl-carrier protein]. Malonyl-CoA + Acyl-carrier protein <=> CoA + Malonyl-[acyl-carrier protein] (R01626, EC 2.3.1.39). Catalysed by [acyl-carrier-protein] S-malonyltransferase: fabD (LU633_09990).
* Acetyl-CoA <=> Malonyl-CoA. ATP + Acetyl-CoA + HCO3- <=> ADP + Orthophosphate + Malonyl-CoA (R00742, EC 6.4.1.2). Catalysed by acetyl-CoA carboxylase, biotin carboxylase subunit: accC (LU633_03535); acetyl-CoA carboxylase carboxyl transferase subunit alpha: accA (LU633_05085); acetyl-CoA carboxylase carboxyl transferase subunit beta: accD (LU633_17530); acetyl-CoA carboxylase biotin carboxyl carrier protein: accB (LU633_03540).
* Acetate <=> Acetyl-CoA. ATP + Acetate + CoA <=> AMP + Diphosphate + Acetyl-CoA (R00235, EC 6.2.1.1). Catalysed by acetyl-CoA synthetase: acs (LU633_02025).
* cis-beta-D-Glucosyl-2-hydroxycinnamate <=> cis-2-Hydroxycinnamate. cis-beta-D-Glucosyl-2-hydroxycinnamate + H2O <=> cis-2-Hydroxycinnamate + D-Glucose (R04998, EC 3.2.1.21). Catalysed by beta-glucosidase: bglX (LU633_16150).
* Malonyl-CoA <=> Dodecanoyl-[acyl-carrier protein]. Malonyl-CoA + Acetyl-CoA <=> Dodecanoyl-[acyl-carrier protein] (R11671). Catalysed by 3-oxoacyl-[acyl-carrier protein] reductase: fabG (LU633_09995); [acyl-carrier-protein] S-malonyltransferase: fabD.
* L-Aspartate <=> Oxaloacetate. L-Aspartate + 2-Oxoglutarate <=> Oxaloacetate + L-Glutamate (R00355, EC 2.6.1.1). Catalysed by aspartate aminotransferase: LU633_15545.
* Oxaloacetate <=> Phosphoenolpyruvate. ATP + Oxaloacetate <=> ADP + Phosphoenolpyruvate + CO2 (R00341, EC 4.1.1.49). Catalysed by phosphoenolpyruvate carboxykinase (ATP): pckA (LU633_02575).
* Pyruvate <=> Phosphoenolpyruvate. ATP + Pyruvate + H2O <=> AMP + Phosphoenolpyruvate + Orthophosphate (R00199, EC 2.7.9.2). Catalysed by pyruvate, water dikinase: ppsA (LU633_14235).
* Pyruvate <=> Phosphoenolpyruvate. ATP + Pyruvate <=> ADP + Phosphoenolpyruvate (R00200, EC 2.7.1.40). Catalysed by pyruvate kinase: pyk (LU633_11455), pykF (LU633_14125).
* Pyruvate <=> Acetyl-CoA. Pyruvate + CoA + NAD+ <=> Acetyl-CoA + CO2 + NADH + H+ (R00209, EC 1.2.1.104). Catalysed by pyruvate dehydrogenase E1 component: aceE (LU633_20825); dihydrolipoyl dehydrogenase: lpdA; pyruvate dehydrogenase E2 component (dihydrolipoyllysine-residue acetyltransferase): aceF (LU633_20820).
* 4-Coumarate <=> 4-Hydroxystyrene. 4-Coumarate <=> 4-Hydroxystyrene + CO2 (R02952, EC 4.1.1.102). Catalysed by flavin prenyltransferase: LU633_17505.
* Sinapyl alcohol <=> Syringyl lignin (R03919, EC 1.11.1.21). Catalysed by catalase-peroxidase: katG (LU633_23715).
* L-Tyrosine <=> 3-(4-Hydroxyphenyl)pyruvate. L-Tyrosine + 2-Oxoglutarate <=> 3-(4-Hydroxyphenyl)pyruvate + L-Glutamate (R00734, EC 2.6.1.1, 2.6.1.57, 2.6.1.9). Catalysed by aspartate aminotransferase: LU633_15545; histidinol-phosphate aminotransferase: hisC; aromatic-amino-acid transaminase: LU633_01855.
* Coniferyl alcohol <=> Guaiacyl lignin (R02596, EC 1.11.1.21). Catalysed by catalase-peroxidase: katG.
* 4-Coumaryl alcohol <=> p-Hydroxyphenyl lignin (R04007, EC 1.11.1.21). Catalysed by catalase-peroxidase: katG.
* Dimethylallyl diphosphate <=> tRNA containing 6-isopentenyladenosine. Dimethylallyl diphosphate + tRNA adenine <=> Diphosphate + tRNA containing 6-isopentenyladenosine (R01122, EC 2.5.1.75). Catalysed by tRNA dimethylallyltransferase: miaA (LU633_21855).
* Dimethylallyl diphosphate <=> 1-Hydroxy-2-methyl-2-butenyl 4-diphosphate. Dimethylallyl diphosphate + 2 Oxidized ferredoxin + H2O <=> 1-Hydroxy-2-methyl-2-butenyl 4-diphosphate + 2 Reduced ferredoxin + 2 H+ (R08210, EC 1.17.7.4). Catalysed by 4-hydroxy-3-methylbut-2-en-1-yl diphosphate reductase: ispH.
* Menaquinone <=> Menaquinol. Menaquinone + H+ + NADH <=> Menaquinol + NAD+ (R02964, EC 1.6.5.2). Catalysed by NAD(P)H dehydrogenase (quinone): wrbA (LU633_15220); NAD(P)H dehydrogenase (quinone): LU633_02365, LU633_05670.
* 2,3-Dihydroxybenzoate <=> Enterochelin. 6 ATP + 3 2,3-Dihydroxybenzoate + 3 L-Serine <=> Enterochelin + 6 AMP + 6 Diphosphate (R07644, EC 6.3.2.14). Catalysed by enterobactin synthetase component D / holo-[acyl-carrier protein] synthase: LU633_17145.
* Phylloquinol <=> Phylloquinone. Phylloquinone + NADH + H+ <=> Phylloquinol + NAD+ (R03816, EC 1.6.5.2). Catalysed by NAD(P)H dehydrogenase (quinone): wrbA; NAD(P)H dehydrogenase (quinone): LU633_02365, LU633_05670.
* L-Valine <=> 3-Methyl-2-oxobutanoic acid. L-Valine + Pyruvate <=> 3-Methyl-2-oxobutanoic acid + L-Alanine (R01215, EC 2.6.1.66). Catalysed by valine--pyruvate aminotransferase: LU633_00055; alanine-synthesizing transaminase: LU633_17400.
* 2-Oxoglutarate <=> Succinyl-CoA. 2-Oxoglutarate + CoA + NAD+ <=> Succinyl-CoA + CO2 + NADH + H+ (R08549, EC 1.2.1.105). Catalysed by 2-oxoglutarate dehydrogenase E1 component: sucA (LU633_08975); dihydrolipoyl dehydrogenase: lpdA; 2-oxoglutarate dehydrogenase E2 component (dihydrolipoamide succinyltransferase): odhB (LU633_08980).
* L-Glutamate <=> 2-Oxoglutarate. 2 L-Glutamate + NADP+ <=> L-Glutamine + 2-Oxoglutarate + NADPH + H+ (R00114, EC 1.4.1.13). Catalysed by glutamate synthase (NADPH) large chain: gltB (LU633_03705); glutamate synthase (NADPH) small chain: LU633_03700.
* L-Glutamate <=> L-Glutamyl 5-phosphate. ATP + L-Glutamate <=> ADP + L-Glutamyl 5-phosphate (R00239, EC 2.7.2.11). Catalysed by glutamate 5-kinase: proB (LU633_05350).
* L-Glutamate <=> N-Acetyl-L-glutamate. Acetyl-CoA + L-Glutamate <=> CoA + N-Acetyl-L-glutamate (R00259, EC 2.3.1.1). Catalysed by amino-acid N-acetyltransferase: argA (LU633_18535).
* N-Acetyl-L-glutamate <=> N-Acetyl-L-glutamate 5-phosphate. ATP + N-Acetyl-L-glutamate <=> ADP + N-Acetyl-L-glutamate 5-phosphate (R02649, EC 2.7.2.8). Catalysed by acetylglutamate kinase: argB (LU633_23850).
* L-Glutamate + L-Aspartate 4-semialdehyde <=> 2-Oxoglutarate + L-2,4-Diaminobutanoate (R06977, EC 2.6.1.76). Catalysed by diaminobutyrate-2-oxoglutarate transaminase: LU633_13715.
* Links L-2,4-Diaminobutanoate and 1,3-Diaminopropane. L-2,4-Diaminobutanoate <=> 1,3-Diaminopropane + CO2 (R07650, EC 4.1.1.86). Catalysed by L-2,4-diaminobutyrate decarboxylase: LU633_13720.
* Uroporphyrinogen I <=> Coproporphyrinogen I. Uroporphyrinogen I <=> Coproporphyrinogen I + 4 CO2 (R04972, EC 4.1.1.37). Catalysed by uroporphyrinogen decarboxylase: hemE.
* Heme <=> Heme O. Heme + H2O + trans,trans-Farnesyl diphosphate <=> Heme O + Diphosphate (R07411, EC 2.5.1.141). Catalysed by heme o synthase: cyoE (LU633_22450).
* 3-Phospho-D-glycerate <=> 3-Phospho-D-glyceroyl phosphate. ATP + 3-Phospho-D-glycerate <=> ADP + 3-Phospho-D-glyceroyl phosphate (R01512, EC 2.7.2.3). Catalysed by phosphoglycerate kinase: pgk (LU633_18940).
* 3-Phospho-D-glycerate <=> 3-Phosphonooxypyruvate. 3-Phospho-D-glycerate + NAD+ <=> 3-Phosphonooxypyruvate + NADH + H+ (R01513, EC 1.1.1.95). Catalysed by D-3-phosphoglycerate dehydrogenase / 2-oxoglutarate reductase: serA (LU633_18895).
* L-Serine <=> Pyruvate. L-Serine <=> Pyruvate + Ammonia (R00220, EC 4.3.1.17, 4.3.1.19). Catalysed by L-serine dehydratase: sdaA (LU633_11635); threonine dehydratase: ilvA (LU633_00695).
* L-Serine <=> O-Phospho-L-serine. O-Phospho-L-serine + H2O <=> L-Serine + Orthophosphate (R00582, EC 3.1.3.3). Catalysed by phosphoserine phosphatase: serB (LU633_21360).
* O-Phospho-L-serine <=> 3-Phosphonooxypyruvate. O-Phospho-L-serine + 2-Oxoglutarate <=> 3-Phosphonooxypyruvate + L-Glutamate (R04173, EC 2.6.1.52). Catalysed by phosphoserine aminotransferase: serC (LU633_15680).
* L-Cystathionine <=> L-Homocysteine. L-Cystathionine + H2O <=> L-Homocysteine + Ammonia + Pyruvate (R01286, EC 4.4.1.13). Catalysed by cysteine-S-conjugate beta-lyase: metC (LU633_04435).
* 2-(2'-Methylthio)ethylmalic acid <=> 3-(2'-Methylthio)ethylmalic acid (R08620, EC 4.2.1.170). Catalysed by 3-isopropylmalate/(R)-2-methylmalate dehydratase large subunit: leuC.
* 2-Oxo-5-methylthiopentanoic acid <=> Homomethionine. 2-Oxo-5-methylthiopentanoic acid + L-Amino acid <=> Homomethionine + 2-Oxo acid (R08622, EC 2.6.1.-). Catalysed by branched-chain amino acid aminotransferase: LU633_00685.
* L-Homocysteine <=> L-Methionine. 5-Methyltetrahydropteroyltri-L-glutamate + L-Homocysteine <=> Tetrahydropteroyltri-L-glutamate + L-Methionine (R04405, EC 2.1.1.14). Catalysed by 5-methyltetrahydropteroyltriglutamate--homocysteine methyltransferase: LU633_16240, metE (LU633_24770).
* D-Glycerate <=> 2-Phospho-D-glycerate. D-Glycerate + ATP <=> 2-Phospho-D-glycerate + ADP (R08572, EC 2.7.1.165). Catalysed by glycerate 2-kinase: LU633_18395.
* 2-Phospho-D-glycerate <=> Phosphoenolpyruvate. 2-Phospho-D-glycerate <=> Phosphoenolpyruvate + H2O (R00658, EC 4.2.1.11). Catalysed by enolase 1/2/3: eno (LU633_18355).
* 2-Phospho-D-glycerate <=> 3-Phospho-D-glycerate (R01518, EC 5.4.2.11). Catalysed by 2,3-bisphosphoglycerate-dependent phosphoglycerate mutase: gpmA (LU633_09110); 2,3-bisphosphoglycerate-dependent phosphoglycerate mutase: gpmB (LU633_21315).
* Ammonia <=> L-Glutamine. L-Glutamine + H2O <=> L-Glutamate + Ammonia (R00256, EC 6.3.5.5). Catalysed by carbamoyl-phosphate synthase large subunit: carB; carbamoyl-phosphate synthase small subunit: carA.
* L-Proline <=> (S)-1-Pyrroline-5-carboxylate. L-Proline + NAD+ <=> (S)-1-Pyrroline-5-carboxylate + NADH + H+ (R01248, EC 1.5.1.2). Catalysed by pyrroline-5-carboxylate reductase: proC (LU633_22855).
* L-Proline <=> (S)-1-Pyrroline-5-carboxylate. L-Proline + NADP+ <=> (S)-1-Pyrroline-5-carboxylate + NADPH + H+ (R01251, EC 1.5.1.2). Catalysed by pyrroline-5-carboxylate reductase: proC.
* ATP + Glycerol <=> ADP + sn-Glycerol 3-phosphate (R00847, EC 2.7.1.30). Catalysed by glycerol kinase: glpK (LU633_23945).
* Phosphatidate <=> CDP-diacylglycerol. CDP-diacylglycerol + H2O <=> CMP + Phosphatidate (R01797, EC 3.6.1.26). Catalysed by CDP-diacylglycerol pyrophosphatase: LU633_24020.
* CDP-diacylglycerol <=> Phosphatidylserine. CDP-diacylglycerol + L-Serine <=> CMP + Phosphatidylserine (R01800, EC 2.7.8.8). Catalysed by CDP-diacylglycerol---serine O-phosphatidyltransferase: pssA (LU633_08140).
* Phosphatidylserine <=> Phosphatidylethanolamine. Phosphatidylserine <=> Phosphatidylethanolamine + CO2 (R02055, EC 4.1.1.65). Catalysed by phosphatidylserine decarboxylase: asd (LU633_21965).
* Phosphatidate <=> CDP-diacylglycerol. CTP + Phosphatidate <=> Diphosphate + CDP-diacylglycerol (R01799, EC 2.7.7.41). Catalysed by phosphatidate cytidylyltransferase: cdsA (LU633_05035).
* Phosphatidate <=> 1-Acyl-sn-glycerol 3-phosphate. Phosphatidate + CoA <=> 1-Acyl-sn-glycerol 3-phosphate + Acyl-CoA (R02241, EC 2.3.1.51). Catalysed by 1-acyl-sn-glycerol-3-phosphate acyltransferase: LU633_04405.
* 1,2-Diacyl-sn-glycerol <=> Phosphatidate. ATP + 1,2-Diacyl-sn-glycerol <=> ADP + Phosphatidate (R02240, EC 2.7.1.107). Catalysed by diacylglycerol kinase (ATP): LU633_24550.
